One subsystem of Path2Models BMID000000142669, a genome-scale metabolic model of Chamaesiphon minutus PCC 6605: 40 reactions and 36 genes.
The model assigns no subsystems; reactions are grouped by the KEGG pathway of their KEGG reaction, so a group may be only a fragment of its pathway. Arrows are two-way because the pipeline did not curate directions.

1. 2-(Nomega-L-arginino)succinate arginine-lyase (fumarate-forming), EC 4.3.2.1
   L-argininium(1+) + fumarate(2-) <=> (N(omega)-L-arginino)succinate(1-)  (intracellular)
   Genes: Cha6605_0471

2. L-Citrulline:L-aspartate ligase (AMP-forming), EC 6.3.4.5
   H(+) + diphosphate(3-) + AMP + (N(omega)-L-arginino)succinate(1-) <=> L-citrulline zwitterion + ATP + L-aspartate(1-)  (intracellular)
   Genes: Cha6605_4168

3. L-Glutamate:ammonia ligase (ADP-forming), EC 6.3.1.2
   H(+) + L-glutamine zwitterion + ADP + phosphate <=> NH4(+) + ATP + L-glutamate  (intracellular)
   Genes: Cha6605_0263 or Cha6605_0354 or Cha6605_2541 or Cha6605_5284 or Cha6605_2149

4. L-Glutamine amidohydrolase, EC 1.4.1.13, 1.4.7.1, 3.5.1.2, 3.5.1.38, 4.3.3.6, 6.3.5.4, 6.3.5.5
   H2O + L-glutamine zwitterion <=> NH4(+) + L-glutamate  (intracellular)
   Genes: Cha6605_2149 or Cha6605_0263 or Cha6605_0354 or Cha6605_2541 or Cha6605_5284

5. (S)-1-pyrroline-5-carboxylate:NAD+ oxidoreductase, EC 1.5.1.-, 1.5.1.12
   2 H2O + (S)-1-pyrroline-5-carboxylate + NAD(+) <=> H(+) + NADH(2-) + L-glutamate  (intracellular)
   Genes: Cha6605_5097

6. (S)-1-pyrroline-5-carboxylate:NADP+ oxidoreductase, EC 1.5.1.12
   2 H2O + (S)-1-pyrroline-5-carboxylate + NADP(+) <=> H(+) + NADPH + L-glutamate  (intracellular)
   Genes: Cha6605_5097

7. acetyl-CoA:L-glutamate N-acetyltransferase, EC 2.1.4.1, 2.3.1.1
   H(+) + CoA + N-acetyl-L-glutamate(2-) <=> acetyl-CoA(4-) + L-glutamate  (intracellular)
   Genes: Cha6605_1293

8. acetyl-CoA:putrescine N-acetyltransferase, EC 2.3.1.57
   H(+) + N-acetylputrescinium + CoA <=> putrescine + acetyl-CoA(4-)  (intracellular)
   Genes: Cha6605_2231 or Cha6605_2434 or Cha6605_3688

9. Agmatine amidinohydrolase, EC 3.5.3.11
   H2O + agmatinium(2+) <=> urea + putrescine  (intracellular)
   Genes: Cha6605_3250

10. N-Acetylputrescine acetylhydrolase, EC 3.5.1.62
   putrescine + acetate <=> N-acetylputrescinium + H2O  (intracellular)
   Genes: Cha6605_2231 or Cha6605_2434 or Cha6605_3688

11. N-Acetylputrescine:oxygen oxidoreductase(deaminating)(flavin-containing), EC 1.4.3.4
   H(+) + NH4(+) + 4-acetamidobutanal + hydrogen peroxide <=> H(+) + N-acetylputrescinium + H2O + dioxygen  (intracellular)
   Genes: Cha6605_1481 or Cha6605_2921

12. Urea amidohydrolase, EC 3.5.1.5
   2 H(+) + urea + H2O <=> CO(2) + 2 NH4(+)  (intracellular)
   Genes: Cha6605_0147 or Cha6605_2553 or Cha6605_2554 or Cha6605_3606 or Cha6605_5711

13. L-arginine carboxy-lyase (agmatine-forming), EC 4.1.1.19
   H(+) + L-argininium(1+) <=> CO(2) + agmatinium(2+)  (intracellular)
   Genes: Cha6605_5272

14. carboxyspermidine carboxy-lyase (spermidine-forming), EC 4.1.1.-, 4.1.1.96
   H(+) + carboxyspermidine <=> spermidine(3+) + CO(2)  (intracellular)
   Genes: Cha6605_4314

15. carboxynorspermidine carboxy-lyase (norspermidine-forming), EC 4.1.1.-, 4.1.1.96
   H(+) + carboxynorspermidine <=> CO(2) + bis(3-azaniumylpropyl)azanium  (intracellular)
   Genes: Cha6605_4314

16. 4-Guanidinobutanamide amidohydrolase, EC 3.5.1.4
   H2O + 4-guanidiniumylbutanamide(1+) <=> 4-guanidinobutanoic acid zwitterion + NH4(+)  (intracellular)
   Genes: Cha6605_0401 or Cha6605_5914

17. L-glutamate:NAD+ oxidoreductase (deaminating), EC 1.4.1.2, 1.4.1.3, 1.4.1.4
   H2O + NAD(+) + L-glutamate <=> H(+) + NADH(2-) + NH4(+) + 2-oxoglutarate  (intracellular)
   Genes: Cha6605_0125 or Cha6605_4942

18. L-erythro-4-hydroxyglutamate:2-oxoglutarate aminotransferase, EC 2.6.1.1, 2.6.1.23
   2-oxoglutarate + 4-hydroxy-L-glutamate(1-) <=> L-glutamate + D-4-hydroxy-2-oxoglutarate  (intracellular)
   Genes: Cha6605_0125

19. D-4-Hydroxy-2-oxoglutarate glyoxylate-lyase, EC 4.1.1.3, 4.1.2.14, 4.1.3.16
   pyruvate + glyoxylate <=> D-4-hydroxy-2-oxoglutarate  (intracellular)
   Genes: Cha6605_3311

20. D-Aspartate:2-oxoglutarate aminotransferase, EC 2.6.1.21
   4-hydroxy-L-glutamate(1-) + oxaloacetate <=> D-4-hydroxy-2-oxoglutarate + D-aspartate(1-)  (intracellular)
   Genes: Cha6605_0125

21. N2-Acetyl-L-ornithine:L-glutamate N-acetyltransferase, EC 2.3.1.35
   L-ornithinium(1+) + N-acetyl-L-glutamate(2-) <=> N(2)-acetyl-L-ornithine zwitterion + L-glutamate  (intracellular)
   Genes: Cha6605_1293

22. N2-Acetyl-L-ornithine amidohydrolase, EC 3.5.1.14, 3.5.1.16
   H2O + N(2)-acetyl-L-ornithine zwitterion <=> L-ornithinium(1+) + acetate  (intracellular)
   Genes: Cha6605_1293

23. L-Glutamate 5-semialdehyde:NAD+ oxidoreductase, EC 1.5.1.12
   H2O + L-glutamic 5-semialdehyde zwitterion + NAD(+) <=> 2 H(+) + NADH(2-) + L-glutamate  (intracellular)
   Genes: Cha6605_5097

24. ATP:L-glutamate 5-phosphotransferase, EC 2.7.2.11
   ATP + L-glutamate <=> L-gamma-glutamyl phosphate(2-) + ADP  (intracellular)
   Genes: Cha6605_2689

25. L-glutamate-5-semialdehyde:NADP+ 5-oxidoreductase (phosphorylating), EC 1.2.1.41
   H(+) + L-gamma-glutamyl phosphate(2-) + NADPH <=> L-glutamic 5-semialdehyde zwitterion + NADP(+) + phosphate  (intracellular)
   Genes: Cha6605_3725 or Cha6605_4180

26. N-acetyl-L-glutamate-5-semialdehyde:NADP+ 5-oxidoreductase (phosphrylating), EC 1.2.1.38
   H(+) + N-acetyl-L-gamma-glutamyl phosphate(3-) + NADPH <=> 2-acetamido-5-oxopentanoate + NADP(+) + phosphate  (intracellular)
   Genes: Cha6605_3508

27. L-Proline:NADP+ 5-oxidoreductase, EC 1.5.1.2
   2 H(+) + (S)-1-pyrroline-5-carboxylate + NADPH <=> L-proline + NADP(+)  (intracellular)
   Genes: Cha6605_5517 or Cha6605_5097

28. trans-4-Hydroxy-L-proline:NADP+ 5-oxidoreductase, EC 1.5.1.12, 1.5.1.2
   H(+) + H(+) + NADPH + 1-pyrroline-3-hydroxy-5-carboxylate <=> NADP(+) + trans-4-hydroxy-L-proline zwitterion  (intracellular)
   Genes: Cha6605_5517

29. trans-4-Hydroxy-L-proline:NAD+ 5-oxidoreductase, EC 1.5.1.12, 1.5.1.2
   H(+) + H(+) + NADH(2-) + 1-pyrroline-3-hydroxy-5-carboxylate <=> NAD(+) + trans-4-hydroxy-L-proline zwitterion  (intracellular)
   Genes: Cha6605_5517

30. trans-4-Hydroxy-L-proline:(acceptor) oxidoreductase, EC 1.5.-.-, 1.5.1.12, 1.5.99.8
   H(+) + FADH2 + 1-pyrroline-3-hydroxy-5-carboxylate <=> trans-4-hydroxy-L-proline zwitterion + FAD  (intracellular)
   Genes: Cha6605_5517

31. L-Proline:NAD+ 5-oxidoreductase, EC 1.5.1.2, 1.5.99.8
   H(+) + H(+) + NADH(2-) + (S)-1-pyrroline-5-carboxylate <=> L-proline + NAD(+)  (intracellular)
   Genes: Cha6605_5517 or Cha6605_5097

32. L-1-Pyrroline-3-hydroxy-5-carboxylate:NAD+ oxidoreductase, EC 1.5.1.-, 1.5.1.12
   2 H2O + NAD(+) + 1-pyrroline-3-hydroxy-5-carboxylate <=> H(+) + NADH(2-) + 4-hydroxy-L-glutamate(1-)  (intracellular)
   Genes: Cha6605_5097

33. L-1-Pyrroline-3-hydroxy-5-carboxylate:NADP+ oxidoreductase, EC 1.5.1.12
   2 H2O + NADP(+) + 1-pyrroline-3-hydroxy-5-carboxylate <=> H(+) + 4-hydroxy-L-glutamate(1-) + NADPH  (intracellular)
   Genes: Cha6605_5097

34. L-erythro-4-Hydroxyglutamate:NAD+ oxidoreductase, EC 1.5.1.12, 1.5.99.8
   H2O + L-4-hydroxyglutamate semialdehyde + NAD(+) <=> 2 H(+) + NADH(2-) + 4-hydroxy-L-glutamate(1-)  (intracellular)
   Genes: Cha6605_5097

35. L-proline:(acceptor) oxidoreductase, EC 1.5.99.8
   H(+) + AH2 + (S)-1-pyrroline-5-carboxylate <=> L-proline + an oxidized electron acceptor  (intracellular)
   Genes: Cha6605_5097 or Cha6605_5517

36. R00135, EC 3.4.11.5
   H2O + a peptide <=> L-proline + a peptide  (intracellular)
   Genes: Cha6605_1051

37. L-Glutamate:NADP+ oxidoreductase (deaminating), EC 1.4.1.13, 1.4.1.2, 1.4.1.3, 1.4.1.4
   H2O + NADP(+) + L-glutamate <=> H(+) + NH4(+) + 2-oxoglutarate + NADPH  (intracellular)
   Genes: Cha6605_0125 or Cha6605_4942

38. Urea:carbon-dioxide ligase (ADP-forming), EC 6.3.4.6
   H(+) + urea-1-carboxylate + ADP + phosphate <=> urea + ATP + bicarbonate  (intracellular)
   Genes: Cha6605_4533

39. ATP:N-acetyl-L-glutamate 5-phosphotransferase, EC 2.7.2.8
   ATP + N-acetyl-L-glutamate(2-) <=> N-acetyl-L-gamma-glutamyl phosphate(3-) + ADP  (intracellular)
   Genes: Cha6605_5425

40. Creatinine amidohydrolase, EC 3.5.2.10
   creatinine + H2O <=> creatine zwitterion  (intracellular)
   Genes: Cha6605_5367

Genes: Cha6605_0147, Cha6605_2553, Cha6605_2554, Cha6605_3606, Cha6605_5711, Cha6605_4168, Cha6605_0471, Cha6605_0263, Cha6605_0354, Cha6605_2541, Cha6605_5284, Cha6605_2149, Cha6605_5097, Cha6605_1293, Cha6605_5425, Cha6605_3508, Cha6605_5517, Cha6605_1051, Cha6605_0125, Cha6605_3311, Cha6605_0401, Cha6605_5914, Cha6605_5272, Cha6605_3250, Cha6605_2689, Cha6605_3725, Cha6605_4180, Cha6605_2231, Cha6605_2434, Cha6605_3688, Cha6605_1481, Cha6605_2921, Cha6605_4533, Cha6605_5367, Cha6605_4314, Cha6605_4942

Subsystem: Arginine and proline metabolism